851.301 (emmamglass/Bacterial_Pathogens_GENRE_Database): Benzoate degradation
Organism: Fusobacterium nucleatum
5 reactions and 6 genes.
The model file names no subsystems; reactions are grouped by the subsystem or pathway that their identifiers have in BiGG, VMH, KEGG or MetaCyc, so a group may be only a fragment of its pathway.
Identifiers like fhw:RN87_11195 are KEGG genes, often of other species, which seem to stand in for this genome's matching genes.

1. Glutaconyl Coenzyme A Decarboxylase, EC 4.1.1.70, 7.2.4.e
   Glutaconyl-1-CoA + H+ → CO2 + Crotonyl-CoA  (cytosol)
   Genes: fhw:RN87_11195

2. 4-Carboxymuconolactone carboxy-lyase, EC 4.1.1.44
   4-Carboxymuconolactone + H+ → 3-oxoadipate-enol-lactone + CO2  (cytosol)
   Genes: parc:CI960_07510 or vbc:C5Q97_18630

3. 2-Hydroxy-4-oxobutane-1,2,4-tricarboxylate 2,3-hydro-lyase, EC 4.2.1.83
   4-Carboxy-4-hydroxy-2-oxoadipate ⇌ 4-Oxalomesaconate + H2O  (cytosol)
   Genes: paej:H70737_19345

4. (S)-3-Hydroxybutanoyl-CoA:NADP+ oxidoreductase, EC 1.1.1.157
   NADPH + H+ + Acetoacetyl-CoA ⇌ NADP + (S)-3-Hydroxybutyryl-CoA  (cytosol)
   Genes: fpei:C4N17_05130

5. 2,5-Dihydro-5-oxofuran-2-acetate lyase (decyclizing), EC 5.5.1.1
   cis,cis-Muconate + H+ ⇌ (+)-Muconolactone  (cytosol)
   Genes: rer:RER_54220

Genes: fhw:RN87_11195, parc:CI960_07510, vbc:C5Q97_18630, paej:H70737_19345, fpei:C4N17_05130, rer:RER_54220